AGORA2 Salmonella enterica subsp enterica serovar Enteritidis str 648902 6 8: Taurine and hypotaurine metabolism
Organism: Salmonella enterica subsp enterica serovar Enteritidis str 648902 6 8
3 reactions and 7 genes.

1. 3-Sulfoalanine Carboxy-Lyase (LCYSTCBOXL), EC 4.1.1.15, 4.1.1.29
   L-cysteate(1-) + H+ → CO2 + Taurine  (cytosol)
   Genes: WP_001278580.1 or WP_000978691.1
   Rhea 25224; KEGG R01682; MetaNetX MNXR101032

2. L-arginine:taurine amidinotransferase (TAUAT)
   L-arginine + Taurine ⇌ Ornithine + Taurocyamine  (cytosol)
   Genes: WP_000130175.1 or SEEE0268_RS25430 or SEEE0268_RS44615 or SEEE0268_RS33600

3. Hypotaurine:NAD+ Oxidoreductase (r0381)
   H2O + Hypotaurine + NAD+ ⇌ H+ + NADH + Taurine  (cytosol)
   Genes: WP_000160778.1
   MetaNetX MNXR105333

Genes: WP_001278580.1, WP_000978691.1, WP_000130175.1, SEEE0268_RS25430, SEEE0268_RS44615, SEEE0268_RS33600, WP_000160778.1